Pyrimidine metabolism in an organism or community that the file does not name
Subsystem of SRR9205702.asm1 (Gibbons-Lab/2021_microbiome_course_data), a genome-scale metabolic model of an organism or community that the file does not name. It holds 19 reactions and 5 genes.
The model file names no subsystems; reactions are grouped by the subsystem or pathway that their identifiers have in BiGG, VMH, KEGG or MetaCyc, so a group may be only a fragment of its pathway.

1. DATP:uridine 5'-phosphotransferase, EC 2.7.1.48
   DATP + Uridine → DADP + H+ + UMP  (cytosol)
   Genes: k141_71_88

2. DCMP deaminase, EC 3.5.4.12
   DCMP + H2O + H+ → DUMP + Ammonium  (cytosol)
   Genes: k141_30_27

3. DCTP:uridine 5'-phosphotransferase, EC 2.7.1.48
   DCTP + Uridine → DCDP + H+ + UMP  (cytosol)
   Genes: k141_71_88

4. DGTP:uridine 5'-phosphotransferase, EC 2.7.1.48
   DGTP + Uridine → DGDP + H+ + UMP  (cytosol)
   Genes: k141_71_88

5. Dihydropyrimidinase, EC 3.5.2.2
   5,6-dihydrouracil + H2O → N-Carbamoyl-beta-alanine + H+  (cytosol)
   Genes: k141_1_178

6. Beta-ureidopropionase, EC 3.5.1.6
   N-Carbamoyl-beta-alanine + H2O + 2 H+ → Beta-Alanine + CO2 + Ammonium  (cytosol)

7. DTTP:uridine 5'-phosphotransferase, EC 2.7.1.48
   DTTP + Uridine → DTDP + H+ + UMP  (cytosol)
   Genes: k141_71_88

8. DUTP:uridine 5'-phosphotransferase, EC 2.7.1.48
   DUTP + Uridine → DUDP + H+ + UMP  (cytosol)
   Genes: k141_71_88

9. DUTP:cytidine 5'-phosphotransferase, EC 2.7.1.48
   Cytidine + DUTP ⇌ CMP + DUDP + H+  (cytosol)
   Genes: k141_71_88

10. Pyrimidine-nucleoside phosphorylase (cytosine), EC 2.4.2.2
   Cytosine + Alpha-D-Ribose 1-phosphate ⇌ Cytidine + Phosphate  (cytosol)

11. DATP:cytidine 5'-phosphotransferase, EC 2.7.1.48
   Cytidine + DATP → CMP + DADP + H+  (cytosol)
   Genes: k141_71_88

12. DCTP:cytidine 5'-phosphotransferase, EC 2.7.1.48
   Cytidine + DCTP → CMP + DCDP + H+  (cytosol)
   Genes: k141_71_88

13. DGTP:cytidine 5'-phosphotransferase, EC 2.7.1.48
   Cytidine + DGTP → CMP + DGDP + H+  (cytosol)
   Genes: k141_71_88

14. DTTP:cytidine 5'-phosphotransferase, EC 2.7.1.48
   Cytidine + DTTP → CMP + DTDP + H+  (cytosol)
   Genes: k141_71_88

15. ITP:cytidine 5'-phosphotransferase, EC 2.7.1.48
   Cytidine + ITP → CMP + H+ + IDP  (cytosol)
   Genes: k141_52_32 or k141_71_88

16. Pyruvate kinase(5), EC 2.7.1.40
   H+ + IDP + Phosphoenolpyruvate → ITP + Pyruvate  (cytosol)
   Genes: k141_14_57

17. Uridine kinase (ITP:Uridine), EC 2.7.1.48
   ITP + Uridine → H+ + IDP + UMP  (cytosol)
   Genes: k141_52_32 or k141_71_88

18. UTP:cytidine 5'-phosphotransferase, EC 2.7.1.48
   Cytidine + UTP → CMP + H+ + UDP  (cytosol)
   Genes: k141_71_88

19. UTP:uridine 5'-phosphotransferase, EC 2.7.1.48
   Uridine + UTP → H+ + UDP + UMP  (cytosol)
   Genes: k141_71_88